AGORA2 Staphylococcus aureus M0427: Pentose and glucuronate interconversions
Organism: Staphylococcus aureus M0427
3 reactions and 3 genes.

1. L-arabinitol:NADP oxidoreductase (ABTOXy), EC 1.1.1.21
   L-arabinitol + NADP+ ⇌ L-arabinose + H+ + NADPH  (cytosol)
   Genes: U11_RS07135 or U11_RS12315

2. L-ribulose-5-phosphate 3-epimerase (RB5PE), EC 5.1.3.22, 5.-.-.-
   L-Ribulose 5-phosphate ⇌ L-Xylulose 5-phosphate  (cytosol)
   Genes: 1157029.3.1107_38.peg

3. UDPglucoseNAD+ oxidoreductase (UDPGDr), EC 1.1.1.22
   H2O + 2 NAD+ + UDPglucose ⇌ 3 H+ + 2 NADH + UDP-D-glucuronate  (cytosol)

Genes: U11_RS07135, U11_RS12315, 1157029.3.1107_38.peg